# Glutathione metabolism - Alteromonas sp. Mac1
KEGG pathway ale00480
Organism: Alteromonas sp. Mac1 (Prokaryotes > Bacteria > other Gammaproteobacteria > Alteromonas)
The steps and any description are KEGG's general ones. This genome's genes are matched to them by orthology.
Class: Metabolism > Metabolism of other amino acids

Glutathione biosynthesis, glutamate => glutathione (module M00118, complete in this genome):
1. L-Glutamate => gamma-L-Glutamyl-L-cysteine. ATP + L-Glutamate + L-Cysteine <=> ADP + Orthophosphate + gamma-L-Glutamyl-L-cysteine (R00894, EC 6.3.2.2). Catalysed by glutamate---cysteine ligase: AV939_09460.
2. gamma-L-Glutamyl-L-cysteine => Glutathione. ATP + gamma-L-Glutamyl-L-cysteine + Glycine <=> ADP + Orthophosphate + Glutathione (R00497, EC 6.3.2.3). Catalysed by glutathione synthase: AV939_15440.

Further reactions:
- 5-Oxoproline => L-Glutamate. ATP + 5-Oxoproline + 2 H2O <=> ADP + Orthophosphate + L-Glutamate (R00251, EC 3.5.2.9). Catalysed by 5-oxoprolinase (ATP-hydrolysing) subunit A: AV939_06310.
- NADPH + Glutathione disulfide => NADP+ + Glutathione. 2 Glutathione + NADP+ <=> Glutathione disulfide + NADPH + H+ (R00115, EC 1.8.1.7). Catalysed by glutathione reductase (NADPH): AV939_17780.
- Glutathione => Glutathione disulfide. Hydrogen peroxide + 2 Glutathione <=> Glutathione disulfide + 2 H2O (R00274, EC 1.11.1.9). Catalysed by glutathione peroxidase: AV939_10485.
- Glutathione => Cys-Gly + L-Glutamate. Glutathione + H2O <=> Cys-Gly + L-Glutamate (R00494, EC 3.4.19.13). Catalysed by gamma-glutamyltranspeptidase / glutathione hydrolase: AV939_01960, AV939_02500, AV939_06140.
- Cys-Gly => Glycine + L-Cysteine. Cys-Gly + H2O <=> L-Cysteine + Glycine (R00899, EC 3.4.11.1, 3.4.11.2, 3.4.11.23). Catalysed by leucyl aminopeptidase: AV939_16105, AV939_16410; aminopeptidase N: pepN (AV939_05325); PepB aminopeptidase: AV939_17950.
- Glutathione + L-Amino acid => (5-L-Glutamyl)-L-amino acid + Cys-Gly. Glutathione + L-Amino acid <=> Cys-Gly + (5-L-Glutamyl)-L-amino acid (R01262, EC 2.3.2.2). Catalysed by gamma-glutamyltranspeptidase / glutathione hydrolase: AV939_01960, AV939_02500, AV939_06140.
- RX + Glutathione => R-S-Glutathione. RX + Glutathione <=> Halide + R-S-Glutathione (R03522, EC 2.5.1.18). Catalysed by glutathione S-transferase: AV939_01025, AV939_07095, AV939_12515, AV939_14300, AV939_15515, AV939_18315, AV939_19840.
- R-S-Glutathione => R-S-Cysteinylglycine + L-Glutamate. R-S-Glutathione + H2O <=> R-S-Cysteinylglycine + L-Glutamate (R03916, EC 2.3.2.2). Catalysed by gamma-glutamyltranspeptidase / glutathione hydrolase: AV939_01960, AV939_02500, AV939_06140.
- R-S-Cysteinylglycine => S-Substituted L-cysteine + Glycine. R-S-Cysteinylglycine + H2O <=> S-Substituted L-cysteine + Glycine (R04951, EC 3.4.11.1, 3.4.11.2, 3.4.11.23). Catalysed by leucyl aminopeptidase: AV939_16105, AV939_16410; aminopeptidase N: pepN; PepB aminopeptidase: AV939_17950.
- Glutathione => Glutathione disulfide. 2 Glutathione + ROOH <=> Glutathione disulfide + H2O + ROH (R12578, EC 1.11.1.27). Catalysed by glutathione-dependent peroxiredoxin: AV939_15390; glutaredoxin/glutathione-dependent peroxiredoxin: AV939_00865.
- NADP+ => NADPH. Isocitrate + NADP+ <=> 2-Oxoglutarate + CO2 + NADPH + H+ (R00267, EC 1.1.1.42). Catalysed by isocitrate dehydrogenase: AV939_06710.
- NADP+ => NADPH. 6-Phospho-D-gluconate + NADP+ <=> D-Ribulose 5-phosphate + CO2 + NADPH + H+ (R01528, EC 1.1.1.44). Catalysed by 6-phosphogluconate dehydrogenase: AV939_11655.
- NADP+ => NADPH. beta-D-Glucose 6-phosphate + NADP+ <=> D-Glucono-1,5-lactone 6-phosphate + NADPH + H+ (R02736, EC 1.1.1.363, 1.1.1.49). Catalysed by glucose-6-phosphate 1-dehydrogenase: AV939_11705.

Modules complete in this genome:
- Glutathione biosynthesis, glutamate => glutathione (M00118)
